AGORA2 Bacteroides fragilis HMW 615: Tryptophan metabolism
Organism: Bacteroides fragilis HMW 615
15 reactions and 18 genes.

1. 3-Hydroxykynurenamine Decarboxy-Lyase (3HXKYNDCL), EC 1.1.1.59
   3-hydroxy-L-kynurenine + H+ => 3-Hydroxykynurenamine + CO2  (cytosol)
   Genes: WP_032534652.1

2. anthranilate synthase (ANS), EC 4.1.3.27
   chorismate + L-glutamine => anthranilate + L-glutamate + H+ + Pyruvate  (cytosol)
   Genes: 1073387.4.2530_2.peg or 1073387.4.2531_1.peg

3. anthranilate phosphoribosyltransferase (ANPRT), EC 2.4.2.18
   anthranilate + 5-Phospho-alpha-D-ribose 1-diphosphate => Diphosphate + N-(5-Phospho-D-ribosyl)anthranilate  (cytosol)
   Genes: 1073387.4.2529_5.peg

4. phosphoribosylanthranilate isomerase (PRAI), EC 5.3.1.24
   N-(5-Phospho-D-ribosyl)anthranilate <=> 1-(2-Carboxyphenylamino)-1-deoxy-D-ribulose 5-phosphate  (cytosol)
   Genes: 1073387.4.2527_6.peg

5. indole-3-glycerol-phosphate synthase (IGPS), EC 4.1.1.48
   1-(2-Carboxyphenylamino)-1-deoxy-D-ribulose 5-phosphate + H+ => C-(3-Indolyl)-glycerol 3-phosphate + CO2 + H2O  (cytosol)
   Genes: 1073387.4.2528_9.peg

6. tryptophan synthase (indoleglycerol phosphate) (TRPS1), EC 4.2.1.20
   C-(3-Indolyl)-glycerol 3-phosphate + L-serine => Glyceraldehyde 3-phosphate + H2O + L-tryptophan  (cytosol)
   Genes: 1073387.4.2526_10.peg or 1073387.4.2532_11.peg or 1073387.4.3245_12.peg

7. (1S,2R)-1-C-(indol-3-yl)glycerol 3-phosphate (TRPS3r), EC 4.2.1.20
   C-(3-Indolyl)-glycerol 3-phosphate <=> Glyceraldehyde 3-phosphate + Indole  (cytosol)
   Genes: HMPREF1204_RS09885 and HMPREF1204_RS09915

8. tryptophan synthase (indole) (TRPS2), EC 4.2.1.122, 4.2.1.20
   Indole + L-serine => H2O + L-tryptophan  (cytosol)
   Genes: HMPREF1204_RS09915 and HMPREF1204_RS09885

9. TRPAS2i
   H2O + L-tryptophan => Indole + Ammonium + Pyruvate  (cytosol)

10. anthranilate synthase 2 (ANS2), EC 4.1.3.27
   chorismate + Ammonium => anthranilate + H2O + H+ + Pyruvate  (cytosol)
   Genes: HMPREF1204_RS09895 and HMPREF1204_RS09890

11. 5-(2-Formylethyl)-4,6-dihydroxypicolinate: NADP+ Oxidoreductase (FEDHPNTOR)
   5-(beta-Formylethyl)-4,6-dihydroxypicolinate + H2O + NADP+ <=> 5-(beta-Carboxyethyl)-4,6-dihydroxypicolinate + 2 H+ + NADPH  (cytosol)
   Genes: HMPREF1204_RS17770 or WP_005784257.1

12. 5-(2-Formylethyl)-4,6-dihydroxypicolinate: NAD+ Oxidoreductase (FEDHPOR)
   5-(beta-Formylethyl)-4,6-dihydroxypicolinate + H2O + NAD+ <=> 5-(beta-Carboxyethyl)-4,6-dihydroxypicolinate + 2 H+ + NADH  (cytosol)
   Genes: WP_005784257.1 or HMPREF1204_RS17770

13. 3-Hydroxyanthranilate carboxylyase (HACL)
   3-hydroxyanthranilate <=> 2-Aminophenol + CO2  (cytosol)
   Genes: WP_032534652.1

14. Catalase (HMR_4227), EC 1.11.1.6
   2 3-hydroxyanthranilate + 4 O2 => Cinnavalininate + 2 Hydrogen peroxide + 4 H+ + 2 superoxide  (cytosol)
   Genes: WP_005785885.1 or HMPREF1204_RS06625

15. Picolinic Acid Decarboxylase (PCLAD), EC 4.1.1.45
   cis,cis-2-amino-3-(3-oxoprop-1-enyl)but-2-enedioate + H+ => 2-aminomuconate 6-semialdehyde(1-) + CO2  (cytosol)
   Genes: WP_005791971.1